# Aminoacyl-tRNA biosynthesis - Burkholderia thailandensis 2002721723
KEGG pathway btq00970
Organism: Burkholderia thailandensis 2002721723 (Prokaryotes > Bacteria > Betaproteobacteria > Burkholderia)
Projected from a reference pathway through KEGG orthologs, so not all of it need apply to this organism.
Class: Genetic Information Processing > Translation

## Reactions
L-Tyrosine => L-Tyrosyl-tRNA(Tyr). ATP + L-Tyrosine + tRNA(Tyr) <=> AMP + Diphosphate + L-Tyrosyl-tRNA(Tyr) (R02918, EC 6.1.1.1). Catalysed by tyrosyl-tRNA synthetase: tyrS (BTQ_2691).
L-Alanine => L-Alanyl-tRNA. ATP + L-Alanine + tRNA(Ala) <=> AMP + Diphosphate + L-Alanyl-tRNA (R03038, EC 6.1.1.7). Catalysed by alanyl-tRNA synthetase: alaS (BTQ_1363).
L-Arginine => L-Arginyl-tRNA(Arg). ATP + L-Arginine + tRNA(Arg) <=> AMP + Diphosphate + L-Arginyl-tRNA(Arg) (R03646, EC 6.1.1.19). Catalysed by arginyl-tRNA synthetase: argS (BTQ_377).
L-Asparaginyl-tRNA(Asn) => L-Aspartyl-tRNA(Asn). L-Asparaginyl-tRNA(Asn) + L-Glutamate + Orthophosphate + ADP <=> L-Aspartyl-tRNA(Asn) + L-Glutamine + ATP + H2O (R04212, EC 6.3.5.6). Catalysed by aspartyl-tRNA(Asn)/glutamyl-tRNA(Gln) amidotransferase subunit A: BTQ_2304, gatA (BTQ_174); aspartyl-tRNA(Asn)/glutamyl-tRNA(Gln) amidotransferase subunit B: gatB (BTQ_175); aspartyl-tRNA(Asn)/glutamyl-tRNA(Gln) amidotransferase subunit C: gatC (BTQ_173).
L-Cysteine => L-Cysteinyl-tRNA(Cys). ATP + L-Cysteine + tRNA(Cys) <=> AMP + Diphosphate + L-Cysteinyl-tRNA(Cys) (R03650, EC 6.1.1.16). Catalysed by cysteinyl-tRNA synthetase: cysS (BTQ_1969).
L-Glutamine => Glutaminyl-tRNA. ATP + L-Glutamine + tRNA(Gln) <=> AMP + Diphosphate + Glutaminyl-tRNA (R03652, EC 6.1.1.18). Catalysed by glutaminyl-tRNA synthetase: glnS (BTQ_1359).
Glutaminyl-tRNA => L-Glutamyl-tRNA(Gln). Glutaminyl-tRNA + L-Glutamate + Orthophosphate + ADP <=> L-Glutamyl-tRNA(Gln) + L-Glutamine + ATP + H2O (R03905, EC 6.3.5.7). Catalysed by aspartyl-tRNA(Asn)/glutamyl-tRNA(Gln) amidotransferase subunit A: BTQ_2304, gatA; aspartyl-tRNA(Asn)/glutamyl-tRNA(Gln) amidotransferase subunit B: gatB; aspartyl-tRNA(Asn)/glutamyl-tRNA(Gln) amidotransferase subunit C: gatC.
Glycine => Glycyl-tRNA(Gly). ATP + Glycine + tRNA(Gly) <=> AMP + Diphosphate + Glycyl-tRNA(Gly) (R03654, EC 6.1.1.14). Catalysed by glycyl-tRNA synthetase alpha chain: glyQ (BTQ_606); glycyl-tRNA synthetase beta chain: glyS (BTQ_605).
L-Histidine => L-Histidyl-tRNA(His). ATP + L-Histidine + tRNA(His) <=> AMP + Diphosphate + L-Histidyl-tRNA(His) (R03655, EC 6.1.1.21). Catalysed by histidyl-tRNA synthetase: hisS (BTQ_1684).
L-Isoleucine => L-Isoleucyl-tRNA(Ile). ATP + L-Isoleucine + tRNA(Ile) <=> AMP + Diphosphate + L-Isoleucyl-tRNA(Ile) (R03656, EC 6.1.1.5). Catalysed by isoleucyl-tRNA synthetase: ileS (BTQ_790).
L-Leucine => L-Leucyl-tRNA. ATP + L-Leucine + tRNA(Leu) <=> AMP + Diphosphate + L-Leucyl-tRNA (R03657, EC 6.1.1.4). Catalysed by leucyl-tRNA synthetase: leuS (BTQ_2721).
L-Lysine => L-Lysyl-tRNA. ATP + L-Lysine + tRNA(Lys) <=> AMP + Diphosphate + L-Lysyl-tRNA (R03658, EC 6.1.1.6). Catalysed by lysyl-tRNA synthetase, class II: lysS (BTQ_2031).
L-Methionine => L-Methionyl-tRNA. ATP + L-Methionine + tRNA(Met) <=> AMP + Diphosphate + L-Methionyl-tRNA (R03659, EC 6.1.1.10). Catalysed by methionyl-tRNA synthetase: metG (BTQ_873).
L-Methionyl-tRNA + 10-Formyltetrahydrofolate <=> Tetrahydrofolate + N-Formylmethionyl-tRNA (R03940, EC 2.1.2.9). Catalysed by methionyl-tRNA formyltransferase: fmt (BTQ_154), BTQ_1727.
L-Phenylalanine => L-Phenylalanyl-tRNA(Phe). ATP + L-Phenylalanine + tRNA(Phe) <=> AMP + Diphosphate + L-Phenylalanyl-tRNA(Phe) (R03660, EC 6.1.1.20). Catalysed by phenylalanyl-tRNA synthetase alpha chain: pheS (BTQ_1432); phenylalanyl-tRNA synthetase beta chain: pheT (BTQ_1433).
L-Proline => L-Prolyl-tRNA(Pro). ATP + L-Proline + tRNA(Pro) <=> AMP + Diphosphate + L-Prolyl-tRNA(Pro) (R03661, EC 6.1.1.15). Catalysed by prolyl-tRNA synthetase: proS (BTQ_2782).
L-Serine => L-Seryl-tRNA(Ser). ATP + L-Serine + tRNA(Ser) <=> AMP + Diphosphate + L-Seryl-tRNA(Ser) (R03662, EC 6.1.1.11). Catalysed by seryl-tRNA synthetase: serS (BTQ_2357).
L-Threonine => L-Threonyl-tRNA(Thr). ATP + L-Threonine + tRNA(Thr) <=> AMP + Diphosphate + L-Threonyl-tRNA(Thr) (R03663, EC 6.1.1.3). Catalysed by threonyl-tRNA synthetase: thrS (BTQ_1428).
L-Tryptophan => L-Tryptophanyl-tRNA(Trp). ATP + L-Tryptophan + tRNA(Trp) <=> AMP + Diphosphate + L-Tryptophanyl-tRNA(Trp) (R03664, EC 6.1.1.2). Catalysed by tryptophanyl-tRNA synthetase: trpS (BTQ_3805), trpS (BTQ_2010).
L-Valine => L-Valyl-tRNA(Val). ATP + L-Valine + tRNA(Val) <=> AMP + Diphosphate + L-Valyl-tRNA(Val) (R03665, EC 6.1.1.9). Catalysed by valyl-tRNA synthetase: valS (BTQ_1391).
L-Aspartate => L-Aspartyl-tRNA(Asp). tRNA(Asp) + L-Aspartate + ATP <=> L-Aspartyl-tRNA(Asp) + Diphosphate + AMP (R05577, EC 6.1.1.12). Catalysed by aspartyl-tRNA synthetase: aspS (BTQ_582).
L-Glutamate => L-Glutamyl-tRNA(Glu). tRNA(Glu) + L-Glutamate + ATP <=> L-Glutamyl-tRNA(Glu) + Diphosphate + AMP (R05578, EC 6.1.1.17). Catalysed by glutamyl-tRNA synthetase: gltX (BTQ_1926).
L-Serine => L-Seryl-tRNA(Sec). ATP + L-Serine + tRNA(Sec) <=> AMP + Diphosphate + L-Seryl-tRNA(Sec) (R08218, EC 6.1.1.11). Catalysed by seryl-tRNA synthetase: serS.
L-Seryl-tRNA(Sec) => L-Selenocysteinyl-tRNA(Sec). L-Seryl-tRNA(Sec) + Selenophosphoric acid <=> L-Selenocysteinyl-tRNA(Sec) + Orthophosphate (R08219, EC 2.9.1.1). Catalysed by L-seryl-tRNA(Ser) seleniumtransferase: selA (BTQ_4003).

## Other genes on the map
BTQ_1122: tRNA-Ala [K14218]
BTQ_3031: tRNA-Ala [K14218]
BTQ_2831: tRNA-Ala [K14218]
BTQ_5325: tRNA-Ala [K14218]
BTQ_1925: tRNA-Ala [K14218]
BTQ_3082: tRNA-Ala [K14218]
BTQ_3203: tRNA-Arg [K14219]
BTQ_2330: tRNA-Arg [K14219]
BTQ_2331: tRNA-Arg [K14219]
BTQ_1271: tRNA-Arg [K14219]
BTQ_948: tRNA-Arg [K14219]
BTQ_2226: tRNA-Asn [K14220]
BTQ_2227: tRNA-Asn [K14220]
BTQ_1787: tRNA-Asp [K14221]
BTQ_1923: tRNA-Asp [K14221]
BTQ_1921: tRNA-Asp [K14221]
BTQ_2178: tRNA-Cys [K14222]
BTQ_496: tRNA-Gln [K14223]
BTQ_1922: tRNA-Glu [K14224]
BTQ_1924: tRNA-Glu [K14224]
BTQ_3021: tRNA-Gly [K14225]
BTQ_2409: tRNA-Gly [K14225]
BTQ_2179: tRNA-Gly [K14225]
BTQ_2180: tRNA-Gly [K14225]
BTQ_1525: tRNA-His [K14226]
BTQ_1121: tRNA-Ile [K14227]
BTQ_3032: tRNA-Ile [K14227]
BTQ_5326: tRNA-Ile [K14227]
BTQ_2832: tRNA-Ile [K14227]
BTQ_1812: tRNA-Leu [K14228]
BTQ_1501: tRNA-Leu [K14228]
BTQ_1500: tRNA-Leu [K14228]
BTQ_1084: tRNA-Leu [K14228]
BTQ_4901: tRNA-Leu [K14228]
BTQ_2564: tRNA-Lys [K14229]
BTQ_145: tRNA-Lys [K14229]
BTQ_657: tRNA-Met [K14230]
BTQ_1514: tRNA-Met [K14230]
BTQ_2057: tRNA-Met [K14230]
BTQ_3915: tRNA-Met [K14230]
BTQ_161: tRNA-Phe [K14231]
BTQ_2790: tRNA-Pro [K14232]
BTQ_1442: tRNA-Pro [K14232]
BTQ_1258: tRNA-Pro [K14232]
BTQ_5292: tRNA-Ser [K14233]
BTQ_2339: tRNA-Ser [K14233]
BTQ_1964: tRNA-Ser [K14233]
BTQ_2356: tRNA-Ser [K14233]
BTQ_3020: tRNA-Thr [K14234]
BTQ_2317: tRNA-Thr [K14234]
BTQ_2907: tRNA-Thr [K14234]
BTQ_3018: tRNA-Trp [K14235]
BTQ_3023: tRNA-Tyr [K14236]
BTQ_1792: tRNA-Val [K14237]
BTQ_2083: tRNA-Val [K14237]
BTQ_1427: tRNA-Val [K14237]
BTQ_3633: tRNA-Val [K14237]
